Organism: Saccharomyces cerevisiae S288C
Source: YMDB

## Proteins
Probable 1-acyl-sn-glycerol-3-phosphate acyltransferase (SLC1, YDL052C, P33333); Glycerol-3-phosphate O-acyltransferase 1 (GPT1, YBL011W, P32784); Glycerol-3-phosphate O-acyltransferase 2 (GPT2, YKR067W, P36148); Lysophospholipid acyltransferase (ALE1, YOR175C, Q08548); CDP-diacylglycerol--glycerol-3-phosphate 3-phosphatidyltransferase (PGS1, YCL004W, P25578); Phosphatidate cytidylyltransferase (CDS1, YBR029C, P38221); Cardiolipin synthase (CRD1, YDL142C, Q07560); Lipase 5 (TGL5, YOR081C, Q12043); Lipase 4 (TGL4, YKR089C, P36165); Phosphatidylglycerophosphatase GEP4, mitochondrial (GEP4, YHR100C, P38812); Taz1p (N1NWI7); Cld1p (N1P9W4); Mitochondrial distribution and morphology protein 35 (MDM35, YKL053C-A, O60200); Mitochondrial distribution and morphology protein 10 (MDM10, YAL010C, P18409); Maintenance of mitochondrial morphology protein 1 (MMM1, YLL006W, P41800); Mitochondrial distribution and morphology protein 34 (MDM34, YGL219C, P53083); Phosphatidate cytidylyltransferase, mitochondrial (TAM41, YGR046W, P53230); Protein UPS1, mitochondrial (UPS1, YLR193C, Q05776); Lysophosphatidic acid:oleoyl-CoA acyltransferase 1 (LOA1, YPR139C, Q06508); Mitochondrial distribution and morphology protein 12 (MDM12, YOL009C, Q92328)

## Metabolites
Coenzyme A; Glycerol 3-phosphate; Pyrophosphate; LPA(16:0/0:0); Cytidine triphosphate; Palmityl-CoA; Dihydroxyacetone phosphate; Cytidine monophosphate; NADPH; NADP; hexadec-2-enoyl-CoA; palmitoyl-CoA; hydron; water; phosphate; PA(16:0/16:1(9Z)); CL(10:0/16:0/18:1(9Z)/26:1(9Z)); 1-MLCL(0:0/10:0/16:0/18:1(9Z)); 2-MLCL(10:0/16:0/18:1(9Z)/0:0); CDP-DG(10:0/16:0); CDP-DG(18:1(9Z)/26:1(9Z)); PA(10:0/16:0); PGP(16:0/16:0); PG(16:0/16:0); Glycerone phosphate

## Reactions of these enzymes among the pathway's metabolites
1. PA(10:0/16:0) + Hydrogen Ion + Cytidine triphosphate => Pyrophosphate + CDP-DG(10:0/16:0); enzyme: Phosphatidate cytidylyltransferase (CDS1), Phosphatidate cytidylyltransferase, mitochondrial (TAM41)
2. CDP-DG(10:0/16:0) + Glycerol 3-phosphate => PGP(16:0/16:0) + Hydrogen Ion + Cytidine monophosphate; enzyme: CDP-diacylglycerol--glycerol-3-phosphate 3-phosphatidyltransferase (PGS1)
3. PGP(16:0/16:0) + water => phosphate + PG(16:0/16:0); enzyme: Phosphatidylglycerophosphatase GEP4, mitochondrial (GEP4)
4. PG(16:0/16:0) + CDP-DG(18:1(9Z)/26:1(9Z)) => Cytidine monophosphate + Hydrogen Ion + CL(10:0/16:0/18:1(9Z)/26:1(9Z)); enzyme: Cardiolipin synthase (CRD1)
5. CL(10:0/16:0/18:1(9Z)/26:1(9Z)) => 1-MLCL(0:0/10:0/16:0/18:1(9Z)); enzyme: Cld1p (N1P9W4)
6. 2-MLCL(10:0/16:0/18:1(9Z)/0:0) => CL(10:0/16:0/18:1(9Z)/26:1(9Z)); enzyme: Taz1p (N1NWI7)

Pathway: Cardiolipin Biosynthesis CL(10:0/16:0/18:1(9Z)/26:1(9Z)) (PW005269)